Amino acids and related molecules in Rahnella aquatilis HX2
Subsystem of EMBL GEMs Rahnella aquatilis HX2, a genome-scale metabolic model of Rahnella aquatilis HX2. It holds 5 reactions and 4 genes.
The model file names no subsystems; reactions are grouped by the subsystem or pathway that their identifiers have in BiGG, VMH, KEGG or MetaCyc, so a group may be only a fragment of its pathway.

1. D alanyl aminopeptidase (DAAOP), EC 3.4.13.22
   D-Alanyl-D-alanine + H2O → 2 D-Alanine  (extracellular space)
   Genes: WP_015690018.1

2. Histidinol phosphate transaminase (HSTPTr), EC 2.6.1.9
   L-Glutamate + 3-(Imidazol-4-yl)-2-oxopropyl phosphate → 2-Oxoglutarate + H+ + L-Histidinol phosphate  (cytosol)
   Genes: WP_015689923.1

3. Tryptophanase  L cysteine (TRPAS1), EC 4.4.1.1, 4.4.1.28, 4.4.1.8
   L-Cysteine + H2O → H+ + Hydrogen sulfide + Ammonium + Pyruvate  (cytosol)
   Genes: WP_013575436.1

4. L methionine S oxide reductase  trdrd (METSR_S1), EC 1.8.4.13, 1.8.4.14
   Reduced thioredoxin + L Methionine S oxide → H2O + L-Methionine + Oxidized thioredoxin  (cytosol)
   Genes: WP_013573501.1

5. L methionine S oxide reductase  H2O2 (METSR_S2)
   Hydrogen peroxide + L-Methionine → H2O + L Methionine S oxide  (cytosol)
   Genes: WP_013573501.1